Path2Models BMID000000140461: Arginine and proline metabolism
Organism: Kangiella koreensis (strain DSM 16069 / KCTC 12182 / SW-125)
55 reactions and 67 genes.
The model assigns no subsystems; reactions are grouped by the KEGG pathway of their KEGG reaction, so a group may be only a fragment of its pathway. Arrows are two-way because the pipeline did not curate directions.

- H(+) + L-glutamine zwitterion + ADP + phosphate <-> NH4(+) + ATP + L-glutamate in the intracellular. L-Glutamate:ammonia ligase (ADP-forming) (EC 6.3.1.2), encoded by Kkor_2288 or Kkor_0679 or MetaCyc_GHCO_2337_MONOMER.
- H2O + NAD(+) + L-glutamate <-> H(+) + NADH(2-) + NH4(+) + 2-oxoglutarate in the intracellular. L-glutamate:NAD+ oxidoreductase (deaminating) (EC 1.4.1.2, 1.4.1.3, 1.4.1.4), encoded by Kkor_1988 or Kkor_2077 or Kkor_0910 or MetaCyc_GHCO_2035_MONOMER.
- H2O + NADP(+) + L-glutamate <-> H(+) + NH4(+) + 2-oxoglutarate + NADPH in the intracellular. L-Glutamate:NADP+ oxidoreductase (deaminating) (EC 1.4.1.13, 1.4.1.2, 1.4.1.3, 1.4.1.4), encoded by Kkor_2077 or Kkor_0910 or Kkor_1988.
- 2-oxoglutarate + N(2)-acetyl-L-ornithine zwitterion <-> 2-acetamido-5-oxopentanoate + L-glutamate in the intracellular. N2-Acetyl-L-ornithine:2-oxoglutarate aminotransferase (EC 2.6.1.11), encoded by Kkor_0788.
- H(+) + N-acetyl-L-gamma-glutamyl phosphate(3-) + NADPH <-> 2-acetamido-5-oxopentanoate + NADP(+) + phosphate in the intracellular. N-acetyl-L-glutamate-5-semialdehyde:NADP+ 5-oxidoreductase (phosphrylating) (EC 1.2.1.38), encoded by Kkor_0547 or MetaCyc_GHCO_559_MONOMER.
- 2 H2O + (S)-1-pyrroline-5-carboxylate + NADP(+) <-> H(+) + NADPH + L-glutamate in the intracellular. (S)-1-pyrroline-5-carboxylate:NADP+ oxidoreductase (EC 1.5.1.12), encoded by Kkor_2154 or MetaCyc_GHCO_2202_MONOMER.
- H2O + L-glutamine zwitterion <-> NH4(+) + L-glutamate in the intracellular. L-Glutamine amidohydrolase (EC 1.4.1.13, 1.4.7.1, 3.5.1.2, 3.5.1.38, 4.3.3.6, 6.3.5.4, 6.3.5.5), encoded by Kkor_0679 or Kkor_2288 or MetaCyc_GHCO_1077_MONOMER or MetaCyc_GHCO_2435_MONOMER or MetaCyc_GHCO_2436_MONOMER or MetaCyc_GHCO_2493_MONOMER or MetaCyc_GHCO_694_MONOMER or MetaCyc_GHCO_2098_MONOMER.
- 2 H2O + (S)-1-pyrroline-5-carboxylate + NAD(+) <-> H(+) + NADH(2-) + L-glutamate in the intracellular. (S)-1-pyrroline-5-carboxylate:NAD+ oxidoreductase (EC 1.5.1.-, 1.5.1.12), encoded by Kkor_2154.
- H(+) + CoA + N-acetyl-L-glutamate(2-) <-> acetyl-CoA(4-) + L-glutamate in the intracellular. acetyl-CoA:L-glutamate N-acetyltransferase (EC 2.1.4.1, 2.3.1.1), encoded by Kkor_2458.
- 2-oxoglutarate + 4-hydroxy-L-glutamate(1-) <-> L-glutamate + D-4-hydroxy-2-oxoglutarate in the intracellular. L-erythro-4-hydroxyglutamate:2-oxoglutarate aminotransferase (EC 2.6.1.1, 2.6.1.23), encoded by Kkor_0910 or Kkor_0334.
- 4-hydroxy-L-glutamate(1-) + oxaloacetate <-> D-4-hydroxy-2-oxoglutarate + D-aspartate(1-) in the intracellular. D-Aspartate:2-oxoglutarate aminotransferase (EC 2.6.1.21), encoded by Kkor_0334 or Kkor_0910.
- pyruvate + glyoxylate <-> D-4-hydroxy-2-oxoglutarate in the intracellular. D-4-Hydroxy-2-oxoglutarate glyoxylate-lyase (EC 4.1.1.3, 4.1.2.14, 4.1.3.16), encoded by Kkor_1244 or Kkor_1246.
- succinate(2-) + L-glutamate <-> N-(3-carboxylatopropanoyl)-L-glutamate(3-) + H2O in the intracellular. N-succinyl-L-glutamate amidohydrolase (EC 3.5.1.96), encoded by Kkor_1422 or MetaCyc_GHCO_1450_MONOMER.
- 2 H(+) + NADH(2-) + N-(3-carboxylatopropanoyl)-L-glutamate(3-) <-> N-succinyl-L-glutamic 5-semialdehyde(2-) + H2O + NAD(+) in the intracellular. N-succinyl-L-glutamate 5-semialdehyde:NAD+ oxidoreductase (EC 1.2.1.71), encoded by Kkor_0786 or MetaCyc_GHCO_389_MONOMER or MetaCyc_GHCO_802_MONOMER or MetaCyc_GHCO_1161_MONOMER or MetaCyc_GHCO_1396_MONOMER or MetaCyc_GHCO_2284_MONOMER.
- H(+) + H(+) + NADH(2-) + (S)-1-pyrroline-5-carboxylate <-> L-proline + NAD(+) in the intracellular. L-Proline:NAD+ 5-oxidoreductase (EC 1.5.1.2, 1.5.99.8), encoded by Kkor_0216 or Kkor_2154.
- H(+) + H(+) + NADH(2-) + 1-pyrroline-3-hydroxy-5-carboxylate <-> NAD(+) + trans-4-hydroxy-L-proline zwitterion in the intracellular. trans-4-Hydroxy-L-proline:NAD+ 5-oxidoreductase (EC 1.5.1.12, 1.5.1.2), encoded by Kkor_0216.
- H(+) + H(+) + NADPH + 1-pyrroline-3-hydroxy-5-carboxylate <-> NADP(+) + trans-4-hydroxy-L-proline zwitterion in the intracellular. trans-4-Hydroxy-L-proline:NADP+ 5-oxidoreductase (EC 1.5.1.12, 1.5.1.2), encoded by Kkor_0216.
- H(+) + FADH2 + 1-pyrroline-3-hydroxy-5-carboxylate <-> trans-4-hydroxy-L-proline zwitterion + FAD in the intracellular. trans-4-Hydroxy-L-proline:(acceptor) oxidoreductase (EC 1.5.-.-, 1.5.1.12, 1.5.99.8), encoded by Kkor_0216.
- 2 H(+) + (S)-1-pyrroline-5-carboxylate + NADPH <-> L-proline + NADP(+) in the intracellular. L-Proline:NADP+ 5-oxidoreductase (EC 1.5.1.2), encoded by Kkor_0216 or Kkor_2154 or MetaCyc_GHCO_217_MONOMER.
- 2 H2O + NADP(+) + 1-pyrroline-3-hydroxy-5-carboxylate <-> H(+) + 4-hydroxy-L-glutamate(1-) + NADPH in the intracellular. L-1-Pyrroline-3-hydroxy-5-carboxylate:NADP+ oxidoreductase (EC 1.5.1.12), encoded by Kkor_2154.
- 2 H2O + NAD(+) + 1-pyrroline-3-hydroxy-5-carboxylate <-> H(+) + NADH(2-) + 4-hydroxy-L-glutamate(1-) in the intracellular. L-1-Pyrroline-3-hydroxy-5-carboxylate:NAD+ oxidoreductase (EC 1.5.1.-, 1.5.1.12), encoded by Kkor_2154 or MetaCyc_GHCO_2202_MONOMER.
- H2O + L-4-hydroxyglutamate semialdehyde + NAD(+) <-> 2 H(+) + NADH(2-) + 4-hydroxy-L-glutamate(1-) in the intracellular. L-erythro-4-Hydroxyglutamate:NAD+ oxidoreductase (EC 1.5.1.12, 1.5.99.8), encoded by Kkor_2154.
- H2O + L-glutamic 5-semialdehyde zwitterion + NAD(+) <-> 2 H(+) + NADH(2-) + L-glutamate in the intracellular. L-Glutamate 5-semialdehyde:NAD+ oxidoreductase (EC 1.5.1.12), encoded by Kkor_2154.
- ATP + L-glutamate <-> L-gamma-glutamyl phosphate(2-) + ADP in the intracellular. ATP:L-glutamate 5-phosphotransferase (EC 2.7.2.11), encoded by Kkor_1497 or MetaCyc_GHCO_1528_MONOMER or MetaCyc_GHCO_1529_MONOMER.
- H(+) + L-gamma-glutamyl phosphate(2-) + NADPH <-> L-glutamic 5-semialdehyde zwitterion + NADP(+) + phosphate in the intracellular. L-glutamate-5-semialdehyde:NADP+ 5-oxidoreductase (phosphorylating) (EC 1.2.1.41), encoded by Kkor_1498 or MetaCyc_GHCO_1530_MONOMER.
- H(+) + H2O + (S)-1-pyrroline-5-carboxylate <-> L-glutamic 5-semialdehyde zwitterion in the intracellular. R03314, no gene assigned.
- L-ornithinium(1+) + 2-oxoglutarate <-> L-glutamic 5-semialdehyde zwitterion + L-glutamate in the intracellular. L-Ornithine:2-oxo-acid aminotransferase (EC 2.6.1.13), no gene assigned.
- L-ornithinium(1+) + N-acetyl-L-glutamate(2-) <-> N(2)-acetyl-L-ornithine zwitterion + L-glutamate in the intracellular. N2-Acetyl-L-ornithine:L-glutamate N-acetyltransferase (EC 2.3.1.35), encoded by Kkor_0545.
- H2O + N(2)-acetyl-L-ornithine zwitterion <-> L-ornithinium(1+) + acetate in the intracellular. N2-Acetyl-L-ornithine amidohydrolase (EC 3.5.1.14, 3.5.1.16), encoded by Kkor_0545 or MetaCyc_GHCO_557_MONOMER.
- H(+) + L-citrulline zwitterion + phosphate <-> L-ornithinium(1+) + carbamoyl phosphate(2-) in the intracellular. Carbamoyl-phosphate:L-ornithine carbamoyltransferase (EC 2.1.3.3), no gene assigned.
- H2O + L-argininium(1+) <-> L-ornithinium(1+) + urea in the intracellular. L-Arginine amidinohydrolase (EC 3.5.3.1), no gene assigned.
- H(+) + N-acetyl-L-citrullinate + phosphate <-> carbamoyl phosphate(2-) + N(2)-acetyl-L-ornithine zwitterion in the intracellular. carbamoyl-phosphate:N2-acetyl-L-ornithine carbamoyltransferase (EC 2.1.3.9), encoded by Kkor_0543 or MetaCyc_GHCO_555_MONOMER.
- 3 H(+) + carbamoyl phosphate(2-) + 2 ADP + phosphate <-> CO(2) + NH4(+) + H2O + 2 ATP in the intracellular. Carbon-dioxide:ammonia ligase (ADP-forming,carbamate-phosphorylating) (EC 6.3.4.16), encoded by MetaCyc_GHCO_2435_MONOMER or MetaCyc_GHCO_2436_MONOMER.
- H(+) + S-adenosyl-L-methionine <-> CO(2) + S-adenosylmethioninaminium in the intracellular. S-adenosyl-L-methionine carboxy-lyase [(5-deoxy-5-adenosyl)(3-aminopropyl)methylsulfonium-forming] (EC 4.1.1.50), encoded by Kkor_1130 or MetaCyc_GHCO_1157_MONOMER.
- H(+) + spermidine(3+) + 5'-S-methyl-5'-thioadenosine <-> putrescine + S-adenosylmethioninaminium in the intracellular. S-adenosylmethioninamine:putrescine 3-aminopropyltransferase (EC 2.5.1.16), encoded by Kkor_1129 or Kkor_1763 or MetaCyc_GHCO_1156_MONOMER.
- H(+) + 5'-S-methyl-5'-thioadenosine + spermine(4+) <-> spermidine(3+) + S-adenosylmethioninaminium in the intracellular. S-adenosylmethioninamine:spermidine 3-aminopropyltransferase (EC 2.5.1.16, 2.5.1.22), encoded by Kkor_1129 or Kkor_1763 or MetaCyc_GHCO_1803_MONOMER.
- 2 H(+) + N-carbamoylputrescinium(1+) + H2O <-> putrescine + CO(2) + NH4(+) in the intracellular. N-Carbamoylputrescine amidohydrolase (EC 3.5.1.53), encoded by Kkor_1126 or MetaCyc_GHCO_1153_MONOMER.
- H(+) + L-argininium(1+) <-> CO(2) + agmatinium(2+) in the intracellular. L-arginine carboxy-lyase (agmatine-forming) (EC 4.1.1.19), encoded by Kkor_1128 or MetaCyc_GHCO_1155_MONOMER or MetaCyc_GHCO_2395_MONOMER.
- H2O + agmatinium(2+) <-> N-carbamoylputrescinium(1+) + NH4(+) in the intracellular. Agmatine iminohydrolase (EC 3.5.3.12), encoded by Kkor_1127 or MetaCyc_GHCO_1154_MONOMER.
- 2 H(+) + N(2)-(3-carboxylatopropionyl)-L-arginine(1-) + 2 H2O <-> N(2)-succinyl-L-ornithinate(1-) + CO(2) + 2 NH4(+) in the intracellular. N2-succinyl-L-arginine iminohydrolase (decarboxylating) (EC 2.6.1.69, 3.5.3.23), encoded by Kkor_0785 or MetaCyc_GHCO_801_MONOMER.
- dioxygen + L-argininium(1+) <-> CO(2) + H2O + 4-guanidiniumylbutanamide(1+) in the intracellular. L-Arginine:oxygen 2-oxidoreductase (decarboxylating) (EC 1.13.12.1), encoded by MetaCyc_GHCO_1155_MONOMER.
- 3 H(+) + urea-1-carboxylate + H2O <-> 2 CO(2) + 2 NH4(+) in the intracellular. urea-1-carboxylate amidohydrolase (EC 3.5.1.54), encoded by MetaCyc_GHCO_573_MONOMER.
- N(2)-succinyl-L-ornithinate(1-) + 2-oxoglutarate <-> N-succinyl-L-glutamic 5-semialdehyde(2-) + L-glutamate in the intracellular. N2-succinyl-L-ornithine:2-oxoglutarate 5-aminotransferase (EC 2.6.1.81), encoded by MetaCyc_GHCO_804_MONOMER.
- H2O + N-acetyl-L-citrullinate <-> L-citrulline zwitterion + acetate in the intracellular. N-acetyl-L-citrulline amidohydrolase (EC 3.5.1.16, 3.5.1.-), encoded by Kkor_0545 or MetaCyc_GHCO_557_MONOMER.
- H(+) + diphosphate(3-) + AMP + (N(omega)-L-arginino)succinate(1-) <-> L-citrulline zwitterion + ATP + L-aspartate(1-) in the intracellular. L-Citrulline:L-aspartate ligase (AMP-forming) (EC 6.3.4.5), encoded by Kkor_0544 or MetaCyc_GHCO_556_MONOMER.
- H(+) + 2 H2O + 2 L-citrulline zwitterion + 2 nitric oxide + NADP(+) <-> 2 H(+) + 2 N(omega)-hydroxyarginine + 2 dioxygen + NADPH in the intracellular. N-(omega)-Hydroxyarginine,NADPH:oxygen oxidoreductase (nitric-oxide-forming) (EC 1.14.13.165, 1.14.13.39), encoded by MetaCyc_GHCO_1779_MONOMER.
- H(+) + dioxygen + NADPH + L-argininium(1+) <-> H(+) + N(omega)-hydroxyarginine + H2O + NADP(+) in the intracellular. L-Arginine,NADPH:oxygen oxidoreductase (N-(omega)-hydroxyarginine-forming) (EC 1.14.13.165, 1.14.13.39), encoded by MetaCyc_GHCO_1779_MONOMER.
- H2O + 4-ammoniobutanal + NADP(+) <-> 2 H(+) + 4-aminobutanoate + NADPH in the intracellular. 4-Aminobutyraldehyde:NAD+ oxidoreductase (EC 1.2.1.3), encoded by Kkor_1134.
- H2O + 4-ammoniobutanal + NAD(+) <-> 2 H(+) + NADH(2-) + 4-aminobutanoate in the intracellular. 4-aminobutanal:NAD+ 1-oxidoreductase (EC 1.2.1.-, 1.2.1.19, 1.2.1.3), encoded by Kkor_1134.
- 2 H(+) + NADH(2-) + 4-acetamidobutanoate <-> 4-acetamidobutanal + H2O + NAD(+) in the intracellular. N4-Acetylaminobutanal:NAD+ oxidoreductase (EC 1.2.1.3), encoded by Kkor_1134 or MetaCyc_GHCO_389_MONOMER or MetaCyc_GHCO_1161_MONOMER or MetaCyc_GHCO_1396_MONOMER or MetaCyc_GHCO_2284_MONOMER.
- 4 H2O + 2 L-citrulline zwitterion + 2 nitric oxide + 3 NADP(+) <-> H(+) + 4 dioxygen + 3 NADPH + 2 L-argininium(1+) in the intracellular. L-Arginine,NADPH:oxygen oxidoreductase (nitric-oxide-forming) (EC 1.14.13.165, 1.14.13.39), encoded by MetaCyc_GHCO_1779_MONOMER.
- L-argininium(1+) + fumarate(2-) <-> (N(omega)-L-arginino)succinate(1-) in the intracellular. 2-(Nomega-L-arginino)succinate arginine-lyase (fumarate-forming) (EC 4.3.2.1), encoded by Kkor_0548 or MetaCyc_GHCO_560_MONOMER.
- H(+) + CoA + N(2)-(3-carboxylatopropionyl)-L-arginine(1-) <-> L-argininium(1+) + succinyl-CoA(5-) in the intracellular. succinyl-CoA:L-arginine N2-succinyltransferase (EC 2.3.1.109), encoded by Kkor_0787.
- H(+) + AH2 + (S)-1-pyrroline-5-carboxylate <-> L-proline + an oxidized electron acceptor in the intracellular. L-proline:(acceptor) oxidoreductase (EC 1.5.99.8), encoded by Kkor_2154 or Kkor_0216.
- ATP + N-acetyl-L-glutamate(2-) <-> N-acetyl-L-gamma-glutamyl phosphate(3-) + ADP in the intracellular. ATP:N-acetyl-L-glutamate 5-phosphotransferase (EC 2.7.2.8), encoded by Kkor_0546 or MetaCyc_GHCO_558_MONOMER.

Genes: Kkor_0544, MetaCyc_GHCO_556_MONOMER, Kkor_0548, MetaCyc_GHCO_560_MONOMER, Kkor_1988, Kkor_2077, Kkor_0910, MetaCyc_GHCO_2035_MONOMER, Kkor_2288, Kkor_0679, MetaCyc_GHCO_2337_MONOMER, MetaCyc_GHCO_1077_MONOMER, MetaCyc_GHCO_2435_MONOMER, MetaCyc_GHCO_2436_MONOMER, MetaCyc_GHCO_2493_MONOMER, MetaCyc_GHCO_694_MONOMER, MetaCyc_GHCO_2098_MONOMER, Kkor_2154, MetaCyc_GHCO_2202_MONOMER, Kkor_1129, Kkor_1763, MetaCyc_GHCO_1156_MONOMER, Kkor_1130, MetaCyc_GHCO_1157_MONOMER, Kkor_2458, Kkor_0546, MetaCyc_GHCO_558_MONOMER, Kkor_0547, MetaCyc_GHCO_559_MONOMER, Kkor_0788, Kkor_0545, MetaCyc_GHCO_557_MONOMER, Kkor_0216, MetaCyc_GHCO_217_MONOMER, Kkor_0334, Kkor_1244, Kkor_1246, Kkor_1128, MetaCyc_GHCO_1155_MONOMER, MetaCyc_GHCO_2395_MONOMER, Kkor_1127, MetaCyc_GHCO_1154_MONOMER, Kkor_1126, MetaCyc_GHCO_1153_MONOMER, Kkor_0787, Kkor_0785, MetaCyc_GHCO_801_MONOMER, Kkor_0786, MetaCyc_GHCO_389_MONOMER, MetaCyc_GHCO_802_MONOMER, MetaCyc_GHCO_1161_MONOMER, MetaCyc_GHCO_1396_MONOMER, MetaCyc_GHCO_2284_MONOMER, Kkor_1422, MetaCyc_GHCO_1450_MONOMER, Kkor_1497, MetaCyc_GHCO_1528_MONOMER, MetaCyc_GHCO_1529_MONOMER, Kkor_1498, MetaCyc_GHCO_1530_MONOMER, Kkor_1134, Kkor_0543, MetaCyc_GHCO_555_MONOMER, MetaCyc_GHCO_1803_MONOMER, MetaCyc_GHCO_1779_MONOMER, MetaCyc_GHCO_804_MONOMER, MetaCyc_GHCO_573_MONOMER